Published model iYL1228: Threonine and Lysine Metabolism
Organism: Klebsiella pneumoniae subsp. pneumoniae MGH 78578
16 reactions and 20 genes.
The model file names no subsystems; reactions are grouped by the subsystem or pathway that their identifiers have in BiGG, VMH, KEGG or MetaCyc, so a group may be only a fragment of its pathway.

1. aspartate kinase (ASPK), EC 2.7.2.4
   L-Aspartate + ATP ⇌ 4-Phospho-L-aspartate + ADP  (cytoplasm)
   Genes: KPN_04412 or KPN_00002 or KPN_04234

2. aspartate-semialdehyde dehydrogenase (ASAD), EC 1.2.1.11
   L-Aspartate 4-semialdehyde + NADP+ + Phosphate ⇌ 4-Phospho-L-aspartate + H+ + NADPH  (cytoplasm)
   Genes: KPN_03799

3. L-allo-threonine dehydrogenase (ATHRDHr), EC 1.1.1.381
   L-Allo-threonine + NADP+ ⇌ L-2-Amino-3-oxobutanoate + H+ + NADPH  (cytoplasm)
   Genes: KPN_01590

4. L-2-amino-3-oxobutanoate decarboxylation (spontaneous) (AOBUTDs), EC 1.1.1.381
   L-2-Amino-3-oxobutanoate + H+ → Aminoacetone + CO2  (cytoplasm)
   Genes: KPN_SPONT

5. homoserine dehydrogenase (NADPH) (HSDy), EC 1.1.1.3
   L-Homoserine + NADP+ ⇌ L-Aspartate 4-semialdehyde + H+ + NADPH  (cytoplasm)
   Genes: KPN_04234 or KPN_00002

6. dihydrodipicolinate synthase (DHDPS)
   L-Aspartate 4-semialdehyde + Pyruvate → 2,3-Dihydrodipicolinate + 2 H2O + H+  (cytoplasm)
   Genes: KPN_02812

7. dihydrodipicolinate reductase (NADPH) (DHDPRy), EC 1.3.1.26
   2,3-Dihydrodipicolinate + H+ + NADPH → NADP+ + 2,3,4,5-Tetrahydrodipicolinate  (cytoplasm)
   Genes: KPN_00039

8. tetrahydrodipicolinate succinylase (THDPS), EC 2.3.1.117
   H2O + Succinyl-CoA + 2,3,4,5-Tetrahydrodipicolinate → CoA + N-Succinyl-2-L-amino-6-oxoheptanedioate  (cytoplasm)
   Genes: KPN_00179

9. succinyldiaminopimelate transaminase (SDPTA), EC 2.6.1.17
   2-Oxoglutarate + N-Succinyl-LL-2,6-diaminoheptanedioate ⇌ L-Glutamate + N-Succinyl-2-L-amino-6-oxoheptanedioate  (cytoplasm)
   Genes: KPN_03745 or KPN_01493 or KPN_01221

10. homoserine kinase (HSK), EC 2.7.1.39
   ATP + L-Homoserine → ADP + H+ + O-Phospho-L-homoserine  (cytoplasm)
   Genes: KPN_00003

11. threonine synthase (THRS), EC 4.2.3.1
   H2O + O-Phospho-L-homoserine → Phosphate + L-Threonine  (cytoplasm)
   Genes: KPN_00004

12. phospho-L-threonine phosphatase (periplasmic) (PTHRpp), EC 3.1.3
   H2O + L-Threonine O-3-phosphate → Phosphate + L-Threonine  (periplasm)
   Genes: KPN_04442

13. succinyl-diaminopimelate desuccinylase (SDPDS), EC 3.5.1.18
   H2O + N-Succinyl-LL-2,6-diaminoheptanedioate → LL-2,6-Diaminoheptanedioate + Succinate  (cytoplasm)
   Genes: KPN_02805

14. diaminopimelate epimerase (DAPE), EC 5.1.1.7
   LL-2,6-Diaminoheptanedioate ⇌ meso-2,6-Diaminoheptanedioate  (cytoplasm)
   Genes: KPN_04308

15. diaminopimelate decarboxylase (DAPDC), EC 4.1.1.20
   meso-2,6-Diaminoheptanedioate + H+ → CO2 + L-Lysine  (cytoplasm)
   Genes: KPN_03252

16. lysine decarboxylase (LYSDC), EC 4.1.1.18
   H+ + L-Lysine → 1,5-Diaminopentane + CO2  (cytoplasm)
   Genes: KPN_00500 or KPN_00199

Genes: KPN_SPONT, KPN_03799, KPN_04412, KPN_00002, KPN_04234, KPN_01590, KPN_03252, KPN_04308, KPN_00039, KPN_02812, KPN_00003, KPN_00500, KPN_00199, KPN_04442, KPN_02805, KPN_03745, KPN_01493, KPN_01221, KPN_00179, KPN_00004